Organism: Homo sapiens
Category: Metabolic

Description
A triglyceride (TG, triacylglycerol, TAG, or triacylglyceride) is an ester derived from glycerol and three fatty acids. Triglycerides are the main constituents of body fat in humans and other animals, as well as vegetable fat. They are also present in the blood to enable the bidirectional transference of adipose fat and blood glucose from the liver, and are a major component of human skin oils. (Wikipedia) De novo biosynthesis of triglycerides is also known as the phosphatidic acid pathway, and it is mainly associated with the liver and adipose tissue. All membrane-localized enzymes are coloured dark green in the image. First, dihydroxyacetone phosphate (or glycerone phosphate) from glycolysis is used by the cytosolic enzyme glycerol-3-phosphate dehydrogenase [NAD(+)] to synthesize sn-glycerol 3-phosphate. Second, the mitochondrial outer membrane enzyme glycerol-3-phosphate acyltransferase esterifies an acyl-group to the sn-1 position of sn-glycerol 3-phosphate to form 1-acyl-sn-glycerol 3-phosphate (lysophosphatidic acid or LPA). The next three steps are localized to the endoplasmic reticulum membrane. The enzyme 1-acyl-sn-glycerol-3-phosphate acyltransferase converts LPA into phosphatidic acid (1,2-diacyl-sn-glycerol 3-phosphate) by esterifying an acyl-group to the sn-2 position of the glycerol backbone. Next, magnesium-dependent phosphatidate phosphatase catalyzes the conversion of phosphatidic acid into diacylglycerol. Last, the enzyme diacylglycerol O-acyltransferase synthesizes triacylglycerol from diacylglycerol and a fatty acyl-CoA.

Proteins
Glycerol-3-phosphate acyltransferase 1, mitochondrial (GPAM, Q9HCL2); Glycerol-3-phosphate dehydrogenase [NAD(+)], cytoplasmic (GPD1, P21695); 1-acyl-sn-glycerol-3-phosphate acyltransferase alpha (AGPAT1, Q99943); Diacylglycerol O-acyltransferase 1 (DGAT1, O75907); Phosphatidate phosphatase LPIN1 (LPIN1, Q14693)

Metabolites
Anteisoheneicosanoyl-CoA; Coenzyme A; DG(10:0/a-21:0/0:0); Decanoyl-CoA; Dihydroxyacetone phosphate; Glycerol 3-phosphate; Hydrogen Ion; LPA(10:0/0:0); NAD; NADH; Nonadecanoyl-CoA; PA(10:0/a-21:0); Phosphate; TG(10:0/a-21:0/19:0); Water

Steps
1. NADH + Dihydroxyacetone phosphate + Hydrogen Ion => NAD + Glycerol 3-phosphate; catalysed by Glycerol-3-phosphate dehydrogenase [NAD(+)], cytoplasmic (GPD1)
2. Decanoyl-CoA + Glycerol 3-phosphate => Coenzyme A + LPA(10:0/0:0); catalysed by Glycerol-3-phosphate acyltransferase 1, mitochondrial (GPAM)
3. Anteisoheneicosanoyl-CoA + LPA(10:0/0:0) => Coenzyme A + PA(10:0/a-21:0); catalysed by 1-acyl-sn-glycerol-3-phosphate acyltransferase alpha (AGPAT1)
4. Water + PA(10:0/a-21:0) => DG(10:0/a-21:0/0:0) + Phosphate; catalysed by Phosphatidate phosphatase LPIN1 (LPIN1)
5. Nonadecanoyl-CoA + DG(10:0/a-21:0/0:0) => Coenzyme A + TG(10:0/a-21:0/19:0); catalysed by Diacylglycerol O-acyltransferase 1 (DGAT1)

Linked pathways
Glycolysis via Dihydroxyacetone phosphate

References
PMID 18238778, PMID 21873652, PMID 16214399, PMID 8944226, PMID 24549054, PMID 7772607, PMID 14702039, PMID 17974005

Pathway: De Novo Triacylglycerol Biosynthesis TG(10:0/a-21:0/19:0) (SMP0032016, PW032915)